Sphingolipid metabolism in Lactiplantibacillus plantarum
Subsystem of Lactobacillus plantarum strain Nizo2535 (Tjmoutinho/Lactobacillus), a genome-scale metabolic model of Lactiplantibacillus plantarum. It holds 4 reactions and 3 genes.
The model file names no subsystems; reactions are grouped by the subsystem or pathway that their identifiers have in BiGG, VMH, KEGG or MetaCyc, so a group may be only a fragment of its pathway.

- H2O + LacCer <=> Galactose + Glucocerebroside in the cytosol. beta-D-Galactosyl-1,4-beta-D-glucosylceramide galactohydrolase (EC 3.2.1.23), encoded by 1590_._207_._peg_._2527.
- H2O + LacCer <=> beta D-Galactose + Glucocerebroside in the cytosol. beta-D-Galactosyl-1,4-beta-D-glucosylceramide galactohydrolase (EC 3.2.1.23), encoded by 1590_._207_._peg_._2527.
- H2O + Sphingomyelin <=> H+ + Ceramide + Phosphocholine in the cytosol. Sphingomyelin cholinephosphohydrolase (EC 3.1.4.12), encoded by 1590_._207_._peg_._2469.
- CDPcholine + Sphingoid <=> CMP + H+ + Sphingosyl-phosphocholine in the cytosol. CDPcholine:sphingosine cholinephosphotransferase (EC 2.7.8.10), encoded by 1590_._207_._peg_._2053.

Genes: 1590_._207_._peg_._2527, 1590_._207_._peg_._2469, 1590_._207_._peg_._2053